Pathway: Metabolic pathways - Clostridium chauvoei (part 3 of 5)
KEGG pathway cchv01100
Organism: Clostridium chauvoei (Prokaryotes > Bacteria > Clostridia > Clostridium)
Derived from the reference map by orthology, which does not show that the pathway is active here.

[Molybdenum cofactor biosynthesis, GTP => molybdenum cofactor (module M00880, partly present)]
(1) GTP <=> (8S)-3',8-Cyclo-7,8-dihydroguanosine 5'-triphosphate. GTP + S-Adenosyl-L-methionine + Reduced acceptor <=> (8S)-3',8-Cyclo-7,8-dihydroguanosine 5'-triphosphate + 5'-Deoxyadenosine + L-Methionine + Acceptor (R09394, EC 4.1.99.22). Catalysed by GTP 3',8-cyclase: BTM20_07690.
(2) (8S)-3',8-Cyclo-7,8-dihydroguanosine 5'-triphosphate <=> Precursor Z. (8S)-3',8-Cyclo-7,8-dihydroguanosine 5'-triphosphate + H2O <=> Precursor Z + Diphosphate (R11372, EC 4.6.1.17). Catalysed by cyclic pyranopterin monophosphate synthase: BTM20_07695.
(3) Precursor Z <=> Molybdopterin. Reaction R09395. No gene is listed for this step.
(4) Molybdopterin <=> Adenylated molybdopterin. ATP + Molybdopterin <=> Diphosphate + Adenylated molybdopterin (R09726, EC 2.7.7.75). Catalysed by molybdopterin adenylyltransferase: BTM20_07715.
(5) Adenylated molybdopterin <=> Molybdoenzyme molybdenum cofactor. Adenylated molybdopterin + Molybdate <=> Molybdoenzyme molybdenum cofactor + AMP + H2O (R09735, EC 2.10.1.1). Catalysed by molybdopterin molybdotransferase: BTM20_07725.

[Pyrimidine deoxyribonucleotide biosynthesis, UDP => dTTP (module M00938, partly present)]
(1) UDP <=> dUDP. Reaction R02018 (BTM20_01375, BTM20_01380), as in step 7 of module M00053.
(2) dUDP <=> dUTP. Reaction R02331. No gene is listed for this step.
(3) dUTP <=> dUMP. dUTP + H2O <=> dUMP + Diphosphate (R02100, EC 3.6.1.23). Catalysed by dUTP diphosphatase: BTM20_04715.
(4) dUMP <=> dTMP. dUMP + 5,10-Methylenetetrahydrofolate <=> Dihydrofolate + dTMP (R02101, EC 2.1.1.45). Catalysed by thymidylate synthase: BTM20_13015.
(5) dTMP <=> dTDP. ATP + dTMP <=> ADP + dTDP (R02094, EC 2.7.4.9). Catalysed by dTMP kinase: BTM20_00950.
(6) dTDP <=> dTTP. Reaction R02093. No gene is listed for this step.

[Adenine ribonucleotide degradation, AMP => Urate (module M00958, partly present)]
(1) AMP <=> IMP. Reaction R00181. No gene is listed for this step.
(2) IMP <=> Inosine. IMP + H2O <=> Inosine + Orthophosphate (R01126, EC 3.1.3.5). Catalysed by 2',3'-cyclic-nucleotide 2'-phosphodiesterase / 3'-nucleotidase / 5'-nucleotidase: BTM20_09830.
(3) From the substrate of step 1: AMP <=> Adenosine. AMP + H2O <=> Adenosine + Orthophosphate (R00183, EC 3.1.3.5). Catalysed by 2',3'-cyclic-nucleotide 2'-phosphodiesterase / 3'-nucleotidase / 5'-nucleotidase: BTM20_09830.
(4) Adenosine <=> Inosine. Adenosine + H2O <=> Inosine + Ammonia (R01560, EC 3.5.4.4). Catalysed by adenosine deaminase: BTM20_01465; purine-nucleoside/S-methyl-5'-thioadenosine phosphorylase / adenosine deaminase: BTM20_06460.
(5) Inosine <=> Hypoxanthine. Inosine + Orthophosphate <=> Hypoxanthine + alpha-D-Ribose 1-phosphate (R01863, EC 2.4.2.1). Catalysed by purine-nucleoside phosphorylase: BTM20_00670; purine-nucleoside phosphorylase: BTM20_08625; purine-nucleoside/S-methyl-5'-thioadenosine phosphorylase / adenosine deaminase: BTM20_06460.
(6) Hypoxanthine <=> Xanthine. Reaction R01768 or R01769. No gene is listed for this step.
(7) Xanthine <=> Urate. Reaction R02103 or R02107. No gene is listed for this step.

[Ornithine-ammonia cycle (module M00978, partly present)]
(1) Ammonia <=> L-Glutamine. ATP + L-Glutamate + Ammonia <=> ADP + Orthophosphate + L-Glutamine (R00253, EC 6.3.1.2). Catalysed by glutamine synthetase: BTM20_00340.
(2) L-Glutamine <=> Carbamoyl phosphate. Reaction R00575 (BTM20_00320, BTM20_00315), as in step 1 of module M00051.
(3) Carbamoyl phosphate <=> L-Citrulline. Reaction R01398. No gene is listed for this step.
(4) L-Citrulline <=> N-(L-Arginino)succinate. ATP + L-Citrulline + L-Aspartate <=> AMP + Diphosphate + N-(L-Arginino)succinate (R01954, EC 6.3.4.5). Catalysed by argininosuccinate synthase: BTM20_10845.
(5) N-(L-Arginino)succinate <=> L-Arginine. N-(L-Arginino)succinate <=> Fumarate + L-Arginine (R01086, EC 4.3.2.1). Catalysed by argininosuccinate lyase: BTM20_10850.
(6) L-Arginine <=> CO2 + Ammonia. Reaction R13308. No gene is listed for this step.

[Phenylalanine biosynthesis, chorismate => phenylpyruvate => phenylalanine (module M00024, partly present)]
(1) Chorismate <=> Prephenate (R01715, EC 5.4.99.5). Catalysed by chorismate mutase: BTM20_00495; chorismate mutase / prephenate dehydratase: BTM20_04045.
(2) Prephenate <=> Phenylpyruvate. Prephenate <=> Phenylpyruvate + H2O + CO2 (R01373, EC 4.2.1.51). Catalysed by chorismate mutase / prephenate dehydratase: BTM20_04045.
(3) Phenylpyruvate <=> L-Phenylalanine. L-Phenylalanine + 2-Oxoglutarate <=> Phenylpyruvate + L-Glutamate (R00694, EC 2.6.1.1, 2.6.1.9). Catalysed by aspartate aminotransferase: BTM20_04870; histidinol-phosphate aminotransferase: BTM20_09775.

[C10-C20 isoprenoid biosynthesis, bacteria (module M00364, partly present)]
(1) Dimethylallyl diphosphate + Isopentenyl diphosphate <=> Geranyl diphosphate. Dimethylallyl diphosphate + Isopentenyl diphosphate <=> Diphosphate + Geranyl diphosphate (R01658, EC 2.5.1.1). Catalysed by geranylgeranyl diphosphate synthase, type II: BTM20_08015.
(2) Geranyl diphosphate + Isopentenyl diphosphate <=> trans,trans-Farnesyl diphosphate. Geranyl diphosphate + Isopentenyl diphosphate <=> Diphosphate + trans,trans-Farnesyl diphosphate (R02003, EC 2.5.1.10). Catalysed by geranylgeranyl diphosphate synthase, type II: BTM20_08015.
(3) trans,trans-Farnesyl diphosphate + Isopentenyl diphosphate <=> Geranylgeranyl diphosphate. trans,trans-Farnesyl diphosphate + Isopentenyl diphosphate <=> Diphosphate + Geranylgeranyl diphosphate (R02061, EC 2.5.1.29). Catalysed by geranylgeranyl diphosphate synthase, type II: BTM20_08015.

[Adenine ribonucleotide biosynthesis, IMP => ADP,ATP (module M00049, partly present)]
(1) IMP <=> N6-(1,2-Dicarboxyethyl)-AMP. GTP + IMP + L-Aspartate <=> GDP + Orthophosphate + N6-(1,2-Dicarboxyethyl)-AMP (R01135, EC 6.3.4.4). Catalysed by adenylosuccinate synthase: BTM20_13335.
(2) N6-(1,2-Dicarboxyethyl)-AMP <=> AMP. N6-(1,2-Dicarboxyethyl)-AMP <=> Fumarate + AMP (R01083, EC 4.3.2.2). Catalysed by adenylosuccinate lyase: BTM20_06960.
(3) AMP <=> ADP. ATP + AMP <=> 2 ADP (R00127, EC 2.7.4.3). Catalysed by adenylate kinase: BTM20_01265.
(4) ADP <=> ATP. Reaction R00331. No gene is listed for this step.

[Pyrimidine ribonucleotide biosynthesis, UMP => UDP/UTP,CDP/CTP (module M00052, partly present)]
(1) UMP <=> UDP. ATP + UMP <=> ADP + UDP (R00158, EC 2.7.4.22). Catalysed by uridylate kinase: BTM20_06795.
(2) UDP <=> UTP. Reaction R00156. No gene is listed for this step.
(3) UTP <=> CTP. ATP + UTP + Ammonia <=> ADP + Orthophosphate + CTP (R00571, EC 6.3.4.2). Catalysed by CTP synthase: BTM20_12190. Alternatively: ATP + UTP + L-Glutamine + H2O <=> ADP + Orthophosphate + CTP + L-Glutamate (R00573, EC 6.3.4.2). Catalysed by CTP synthase: BTM20_12190.
(4) CTP <=> CDP. Reaction R00570. No gene is listed for this step.

[Polyamine biosynthesis, arginine => agmatine => putrescine => spermidine (module M00133, partly present)]
(1) L-Arginine <=> Agmatine. L-Arginine <=> Agmatine + CO2 (R00566, EC 4.1.1.19). Catalysed by arginine decarboxylase: BTM20_08420.
(2) Agmatine <=> Putrescine. Reaction R01157. No gene is listed for this step.
(3) New starting compound: S-Adenosyl-L-methionine <=> S-Adenosylmethioninamine. S-Adenosyl-L-methionine + H+ <=> S-Adenosylmethioninamine + CO2 (R00178, EC 4.1.1.50). Catalysed by S-adenosylmethionine decarboxylase: BTM20_02315.
(4) S-Adenosylmethioninamine + Putrescine <=> Spermidine. S-Adenosylmethioninamine + Putrescine <=> 5'-Methylthioadenosine + Spermidine (R01920, EC 2.5.1.16). Catalysed by spermidine synthase: BTM20_02320.

[Biotin biosynthesis, pimeloyl-ACP/CoA => biotin (module M00123, partly present)]
(1) Pimeloyl-[acyl-carrier protein] <=> 8-Amino-7-oxononanoate. Reaction R10124. No gene is listed for this step.
(2) New starting compound: Pimeloyl-CoA <=> 8-Amino-7-oxononanoate. Reaction R03210. No gene is listed for this step.
(3) 8-Amino-7-oxononanoate <=> 7,8-Diaminononanoate. S-Adenosyl-L-methionine + 8-Amino-7-oxononanoate <=> S-Adenosyl-4-methylthio-2-oxobutanoate + 7,8-Diaminononanoate (R03231, EC 2.6.1.62). Catalysed by adenosylmethionine---8-amino-7-oxononanoate aminotransferase: BTM20_01540.
(4) 7,8-Diaminononanoate <=> Dethiobiotin. ATP + 7,8-Diaminononanoate + CO2 <=> ADP + Orthophosphate + Dethiobiotin (R03182, EC 6.3.3.3). Catalysed by dethiobiotin synthetase: BTM20_01535.
(5) Dethiobiotin <=> Biotin. Dethiobiotin + Sulfur donor + 2 S-Adenosyl-L-methionine + 2 e- + 2 H+ <=> Biotin + 2 L-Methionine + 2 5'-Deoxyadenosine (R01078, EC 2.8.1.6). Catalysed by biotin synthase: BTM20_01530, BTM20_04425.

[Glycogen biosynthesis, glucose-1P => glycogen/starch (module M00854, partly present)]
(1) D-Glucose 1-phosphate <=> UDP-glucose. Reaction R00289 (BTM20_03165, BTM20_03750), as in step 3 of module M00549.
(2) UDP-glucose <=> Amylose. Reaction R00292. No gene is listed for this step.
(3) From the substrate of step 1: D-Glucose 1-phosphate <=> ADP-glucose. ATP + D-Glucose 1-phosphate <=> Diphosphate + ADP-glucose (R00948, EC 2.7.7.27). Catalysed by glucose-1-phosphate adenylyltransferase: BTM20_01590, BTM20_01595, BTM20_01690, BTM20_01695.
(4) ADP-glucose <=> Amylose. ADP-glucose + Amylose <=> ADP + Amylose (R02421, EC 2.4.1.21). Catalysed by starch synthase: BTM20_01580, BTM20_01675.
(5) Amylose <=> Starch. Reaction R02110. No gene is listed for this step.

[GDP-D-Rha4N biosynthesis, Fru-6P => GDP-D-Rha4N (module M01006, partly present)]
(1) D-Fructose 6-phosphate <=> D-Mannose 6-phosphate. D-Mannose 6-phosphate <=> D-Fructose 6-phosphate (R00772, EC 5.3.1.8). Catalysed by mannose-6-phosphate isomerase: BTM20_02735.
(2) D-Mannose 6-phosphate <=> D-Mannose 1-phosphate. Reaction R01818. No gene is listed for this step.
(3) D-Mannose 1-phosphate <=> GDP-mannose. GTP + D-Mannose 1-phosphate <=> Diphosphate + GDP-mannose (R00885, EC 2.7.7.13). Catalysed by mannose-1-phosphate guanylyltransferase: BTM20_02975, BTM20_12735.
(4) GDP-mannose <=> GDP-4-dehydro-6-deoxy-D-mannose. Reaction R00888 (BTM20_02985), as in step 1 of module M01016.
(5) GDP-4-dehydro-6-deoxy-D-mannose <=> GDP-4-amino-4,6-dideoxy-alpha-D-mannose. Reaction R10460. No gene is listed for this step.

[Guanine ribonucleotide degradation, GMP => Urate (module M00959, partly present)]
(1) GMP <=> Guanosine. GMP + H2O <=> Guanosine + Orthophosphate (R01227, EC 3.1.3.5). Catalysed by 2',3'-cyclic-nucleotide 2'-phosphodiesterase / 3'-nucleotidase / 5'-nucleotidase: BTM20_09830.
(2) Guanosine <=> Guanine. Guanosine + Orthophosphate <=> Guanine + alpha-D-Ribose 1-phosphate (R02147, EC 2.4.2.1). Catalysed by purine-nucleoside phosphorylase: BTM20_00670; purine-nucleoside phosphorylase: BTM20_08625; purine-nucleoside/S-methyl-5'-thioadenosine phosphorylase / adenosine deaminase: BTM20_06460.
(3) Guanine <=> Xanthine. Reaction R01676. No gene is listed for this step.
(4) Xanthine <=> Urate. Reaction R02103 or R02107. No gene is listed for this step.

[Further reactions]
- Hexanoyl-CoA <=> trans-Hex-2-enoyl-CoA. Hexanoyl-CoA + FAD <=> trans-Hex-2-enoyl-CoA + FADH2 (R04751, EC 1.3.8.1). Catalysed by butyryl-CoA dehydrogenase: BTM20_08320, BTM20_12690.
- 3-Oxohexanoyl-CoA <=> Butanoyl-CoA + Acetyl-CoA. Acetyl-CoA + Butanoyl-CoA <=> CoA + 3-Oxohexanoyl-CoA (R01177, EC 2.3.1.9). Catalysed by acetyl-CoA C-acetyltransferase: BTM20_12120.
- Butanoyl-CoA <=> Crotonoyl-CoA. Butanoyl-CoA + FAD <=> FADH2 + Crotonoyl-CoA (R01175, EC 1.3.8.1). Catalysed by butyryl-CoA dehydrogenase: BTM20_08320, BTM20_12690.
- Crotonoyl-CoA <=> (S)-3-Hydroxybutanoyl-CoA. (S)-3-Hydroxybutanoyl-CoA <=> Crotonoyl-CoA + H2O (R03026, EC 4.2.1.150). Catalysed by short-chain-enoyl-CoA hydratase: BTM20_12695.
- Acetoacetyl-CoA <=> Acetyl-CoA. 2 Acetyl-CoA <=> CoA + Acetoacetyl-CoA (R00238, EC 2.3.1.9). Catalysed by acetyl-CoA C-acetyltransferase: BTM20_12120.
- Acetaldehyde <=> Acetyl-CoA. Acetaldehyde + CoA + NAD+ <=> Acetyl-CoA + NADH + H+ (R00228, EC 1.2.1.10). Catalysed by acetaldehyde dehydrogenase (acetylating): BTM20_11015; acetaldehyde dehydrogenase / alcohol dehydrogenase: BTM20_06315.
- Propanal <=> Propanoyl-CoA. Propanal + NAD+ + CoA <=> Propanoyl-CoA + NADH + H+ (R09097, EC 1.2.1.87). Catalysed by propionaldehyde dehydrogenase: BTM20_07295.
- Acetyl-CoA <=> Pyruvate. 2 Reduced ferredoxin + Acetyl-CoA + CO2 + 2 H+ <=> 2 Oxidized ferredoxin + Pyruvate + CoA (R01196, EC 1.2.7.1). Catalysed by pyruvate-ferredoxin/flavodoxin oxidoreductase: BTM20_04855.
- Acetyl-CoA <=> Pyruvate. Pyruvate + CoA + Oxidized flavodoxin <=> Acetyl-CoA + CO2 + Reduced flavodoxin (R10866, EC 1.2.8.1). Catalysed by pyruvate-ferredoxin/flavodoxin oxidoreductase: BTM20_04855.
- Pyruvate <=> Phosphoenolpyruvate. ATP + Pyruvate + Orthophosphate <=> AMP + Phosphoenolpyruvate + Diphosphate (R00206, EC 2.7.9.1). Catalysed by pyruvate, orthophosphate dikinase: BTM20_05450.
- 2-Oxoglutarate <=> L-Glutamate. L-Glutamate + NADP+ + H2O <=> 2-Oxoglutarate + Ammonia + NADPH + H+ (R00248, EC 1.4.1.13, 1.4.1.4). Catalysed by glutamate dehydrogenase (NADP+): BTM20_04810; glutamate synthase (NADPH) small chain: BTM20_11225.
- D-Erythrose 4-phosphate + Glycerone phosphate <=> Sedoheptulose 1,7-bisphosphate. Sedoheptulose 1,7-bisphosphate <=> Glycerone phosphate + D-Erythrose 4-phosphate (R01829, EC 4.1.2.13). Catalysed by fructose-bisphosphate aldolase, class II: BTM20_10865.
- L-Methionine <=> S-Adenosyl-L-methionine. Orthophosphate + Diphosphate + S-Adenosyl-L-methionine <=> ATP + L-Methionine + H2O (R00177, EC 2.5.1.6). Catalysed by S-adenosylmethionine synthetase: BTM20_12005.
- 5'-Methylthioadenosine <=> 5-Methylthio-D-ribose. 5'-Methylthioadenosine + H2O <=> Adenine + 5-Methylthio-D-ribose (R01401, EC 3.2.2.9). Catalysed by adenosylhomocysteine nucleosidase: BTM20_12945.
- 5'-Methylthioadenosine <=> S-Methyl-5-thio-D-ribose 1-phosphate. 5'-Methylthioadenosine + Orthophosphate <=> Adenine + S-Methyl-5-thio-D-ribose 1-phosphate (R01402, EC 2.4.2.28). Catalysed by purine-nucleoside/S-methyl-5'-thioadenosine phosphorylase / adenosine deaminase: BTM20_06460.
- (S)-3-Methyl-2-oxopentanoic acid <=> L-Isoleucine. L-Isoleucine + 2-Oxoglutarate <=> (S)-3-Methyl-2-oxopentanoic acid + L-Glutamate (R02199, EC 2.6.1.42). Catalysed by branched-chain amino acid aminotransferase: BTM20_04520, BTM20_04880.
- 3-(Imidazol-4-yl)-2-oxopropyl phosphate <=> L-Histidinol phosphate. L-Histidinol phosphate + 2-Oxoglutarate <=> 3-(Imidazol-4-yl)-2-oxopropyl phosphate + L-Glutamate (R03243, EC 2.6.1.9). Catalysed by histidinol-phosphate aminotransferase: BTM20_09775.
- L-Histidinol phosphate <=> L-Histidinol. L-Histidinol phosphate + H2O <=> L-Histidinol + Orthophosphate (R03013, EC 3.1.3.15). Catalysed by histidinol-phosphatase (PHP family): BTM20_03825.
- D-Glycerate <=> 2-Phospho-D-glycerate. D-Glycerate + ATP <=> 2-Phospho-D-glycerate + ADP (R08572, EC 2.7.1.165). Catalysed by glycerate 2-kinase: BTM20_10025.
- alpha-D-Glucose 6-phosphate <=> beta-D-Glucose 6-phosphate (R02739, EC 5.3.1.9). Catalysed by glucose-6-phosphate isomerase: BTM20_12570.
- L-Glutamate <=> L-Glutamyl-tRNA(Glu). tRNA(Glu) + L-Glutamate + ATP <=> L-Glutamyl-tRNA(Glu) + Diphosphate + AMP (R05578, EC 6.1.1.17). Catalysed by glutamyl-tRNA synthetase: BTM20_10020.
- Uridine <=> alpha-D-Ribose 1-phosphate. Uridine + Orthophosphate <=> Uracil + alpha-D-Ribose 1-phosphate (R01876, EC 2.4.2.2). Catalysed by pyrimidine-nucleoside phosphorylase: deoA (BTM20_07915).
- D-Ribulose 1-phosphate <=> Glycerone phosphate. D-Ribulose 1-phosphate <=> Glycerone phosphate + Glycolaldehyde (R12696, EC 4.1.2.17). Catalysed by L-fuculose-phosphate aldolase: BTM20_07260.
- Adenylyl-[sulfur-carrier protein] <=> Thiocarboxy-[sulfur-carrier protein]. [Enzyme]-S-sulfanylcysteine + Adenylyl-[sulfur-carrier protein] + Reduced acceptor <=> AMP + Thiocarboxy-[sulfur-carrier protein] + [Enzyme]-cysteine + Acceptor (R07461, EC 2.8.1.4). Catalysed by tRNA uracil 4-sulfurtransferase: BTM20_05190.
- L-Tyrosine <=> Iminoglycine. L-Tyrosine + S-Adenosyl-L-methionine + Reduced acceptor <=> Iminoglycine + 4-Cresol + 5'-Deoxyadenosine + L-Methionine + Acceptor (R10246, EC 4.1.99.19). Catalysed by 2-iminoacetate synthase: BTM20_04430.
- 4-Amino-5-hydroxymethyl-2-methylpyrimidine diphosphate + 2-(2-Carboxy-4-methylthiazol-5-yl)ethyl phosphate <=> Thiamin monophosphate. 4-Amino-5-hydroxymethyl-2-methylpyrimidine diphosphate + 2-(2-Carboxy-4-methylthiazol-5-yl)ethyl phosphate <=> Thiamin monophosphate + Diphosphate + CO2 (R10712, EC 2.5.1.3). Catalysed by thiamine-phosphate pyrophosphorylase: BTM20_09935.
- Xylitol <=> D-Xylulose. Xylitol + NAD+ <=> D-Xylulose + NADH + H+ (R01896, EC 1.1.1.14). Catalysed by L-iditol 2-dehydrogenase: BTM20_07300.
- L-Homocysteine <=> L-Methionine. 5-Methyltetrahydrofolate + L-Homocysteine <=> Tetrahydrofolate + L-Methionine (R00946, EC 2.1.1.13). Catalysed by 5-methyltetrahydrofolate--homocysteine methyltransferase: BTM20_10450.
- (3S)-3-Hydroxyadipyl-CoA <=> 3-Oxoadipyl-CoA. (3S)-3-Hydroxyadipyl-CoA + NAD+ <=> 3-Oxoadipyl-CoA + NADH + H+ (R06941, EC 1.1.1.157). Catalysed by 3-hydroxybutyryl-CoA dehydrogenase: BTM20_12675.
- Nicotinate D-ribonucleotide <=> Deamino-NAD+. ATP + Nicotinate D-ribonucleotide <=> Diphosphate + Deamino-NAD+ (R03005, EC 2.7.7.18). Catalysed by nicotinate-nucleotide adenylyltransferase: BTM20_11660.
- Deamino-NAD+ <=> NAD+. ATP + Deamino-NAD+ + L-Glutamine + H2O <=> AMP + Diphosphate + NAD+ + L-Glutamate (R00257, EC 6.3.5.1). Catalysed by NAD+ synthase (glutamine-hydrolysing): BTM20_05770.
- L-Leucine <=> 4-Methyl-2-oxopentanoate. L-Leucine + 2-Oxoglutarate <=> 4-Methyl-2-oxopentanoate + L-Glutamate (R01090, EC 2.6.1.42). Catalysed by branched-chain amino acid aminotransferase: BTM20_04520, BTM20_04880.
- Oxaloacetate <=> L-Aspartate. L-Aspartate + 2-Oxoglutarate <=> Oxaloacetate + L-Glutamate (R00355, EC 2.6.1.1). Catalysed by aspartate aminotransferase: BTM20_04870.
- Anthraniloyl-CoA <=> 2-Methylquinolin-4-ol. Anthraniloyl-CoA + 2 Malonyl-CoA <=> 2-Methylquinolin-4-ol + 3 CO2 + 3 CoA (R12049, EC 2.3.1.-). Catalysed by acyl carrier protein: BTM20_06260, BTM20_06685.
- CO2 <=> CO. CO + H2O + 2 Oxidized ferredoxin <=> CO2 + 2 Reduced ferredoxin + 2 H+ (R07157, EC 1.2.7.4). Catalysed by anaerobic carbon-monoxide dehydrogenase iron sulfur subunit: BTM20_07745.
- 5,10-Methylenetetrahydrofolate <=> 5-Methyltetrahydrofolate. 5-Methyltetrahydrofolate + NAD+ <=> 5,10-Methylenetetrahydrofolate + NADH + H+ (R07168, EC 1.5.1.54). Catalysed by methylenetetrahydrofolate reductase (NADH): BTM20_10460.
- D-Glyceraldehyde 3-phosphate <=> 3-Phospho-D-glycerate. D-Glyceraldehyde 3-phosphate + NADP+ + H2O <=> 3-Phospho-D-glycerate + NADPH + H+ (R01058, EC 1.2.1.9). Catalysed by glyceraldehyde-3-phosphate dehydrogenase (NADP+): BTM20_01005.
- Thiamin monophosphate <=> Thiamine. Thiamin monophosphate + H2O <=> Thiamine + Orthophosphate (R02135, EC 3.1.3.100). Catalysed by ribosome biogenesis GTPase / thiamine phosphate phosphatase: BTM20_06600.
- Thiamine <=> Thiamin diphosphate. ATP + Thiamine <=> AMP + Thiamin diphosphate (R00619, EC 2.7.6.2). Catalysed by thiamine pyrophosphokinase: BTM20_06610.
- 2-trans,6-trans-Farnesal <=> Farnesoic acid. 2-trans,6-trans-Farnesal + NAD+ + H2O <=> Farnesoic acid + NADH + H+ (R08146, EC 1.2.1.3). Catalysed by aldehyde dehydrogenase (NAD+): BTM20_12745.
- L-Threonine <=> 2-Oxobutanoate. L-Threonine <=> 2-Oxobutanoate + Ammonia (R00996, EC 4.3.1.19). Catalysed by threonine dehydratase: BTM20_07545.
- (Gal)1 (GlcNAc)2 (S)1 <=> (Gal)1 (GlcNAc)1 (S)1. G13074 + H2O <=> G01391 + N-Acetyl-D-glucosamine (R07809, EC 3.2.1.52). Catalysed by hexosaminidase: BTM20_11510.
- (Gal)1 (GlcNAc)2 (S)2 <=> (Gal)1 (GlcNAc)1 (S)1. G13073 + H2O <=> G01391 + N-Acetyl-D-glucosamine 6-sulfate (R07810, EC 3.2.1.52). Catalysed by hexosaminidase: BTM20_11510.
- S-Adenosyl-L-homocysteine <=> S-Ribosyl-L-homocysteine. S-Adenosyl-L-homocysteine + H2O <=> S-Ribosyl-L-homocysteine + Adenine (R00194, EC 3.2.2.9). Catalysed by adenosylhomocysteine nucleosidase: BTM20_12945.
- (2R)-O-Phospho-3-sulfolactate <=> (2R)-3-Sulfolactate. (2R)-O-Phospho-3-sulfolactate + H2O <=> (2R)-3-Sulfolactate + Orthophosphate (R05789, EC 3.1.3.71). Catalysed by 2-phosphosulfolactate phosphatase: BTM20_00400.
- L-Tyrosine <=> 3-(4-Hydroxyphenyl)pyruvate. L-Tyrosine + 2-Oxoglutarate <=> 3-(4-Hydroxyphenyl)pyruvate + L-Glutamate (R00734, EC 2.6.1.1, 2.6.1.9). Catalysed by aspartate aminotransferase: BTM20_04870; histidinol-phosphate aminotransferase: BTM20_09775.
- Propanoyl-CoA <=> Propenoyl-CoA. Electron-transferring flavoprotein + Propanoyl-CoA <=> Reduced electron-transferring flavoprotein + Propenoyl-CoA (R04432, EC 1.3.8.1). Catalysed by butyryl-CoA dehydrogenase: BTM20_08320, BTM20_12690.
- (GalNAc)2 (GlcA)1 (S)1 <=> DWA-2. G13043 + H2O <=> DWA-2 + N-Acetylgalactosamine (R07824, EC 3.2.1.35). Catalysed by hyaluronoglucosaminidase: BTM20_02905, BTM20_03575.
- L-Serine <=> Pyruvate. L-Serine <=> Pyruvate + Ammonia (R00220, EC 4.3.1.17, 4.3.1.19). Catalysed by L-serine dehydratase: BTM20_11530, BTM20_11535; threonine dehydratase: BTM20_07545.
- 3-Aminopropanal <=> beta-Alanine. 3-Aminopropanal + NAD+ + H2O <=> beta-Alanine + NADH + H+ (R00904, EC 1.2.1.3). Catalysed by aldehyde dehydrogenase (NAD+): BTM20_12745.
- 8-Amino-7-(carboxyamino)nonanoate <=> Dethiobiotin. 8-Amino-7-(carboxyamino)nonanoate + ATP <=> Dethiobiotin + ADP + Orthophosphate (R12934, EC 6.3.3.3). Catalysed by dethiobiotin synthetase: BTM20_01535.
- L-Glutamate + L-Cysteine <=> gamma-L-Glutamyl-L-cysteine. ATP + L-Glutamate + L-Cysteine <=> ADP + Orthophosphate + gamma-L-Glutamyl-L-cysteine (R00894, EC 6.3.2.2). Catalysed by glutamate---cysteine ligase: BTM20_06190.
- N4-Acetylaminobutanal <=> 4-Acetamidobutanoate. N4-Acetylaminobutanal + NAD+ + H2O <=> 4-Acetamidobutanoate + NADH + H+ (R05050, EC 1.2.1.3). Catalysed by aldehyde dehydrogenase (NAD+): BTM20_12745.
- Sulfite <=> Hydrogen sulfide. Hydrogen sulfide + 3 NADP+ + 3 H2O <=> Sulfite + 3 NADPH + 3 H+ (R00858, EC 1.8.1.2). Catalysed by anaerobic sulfite reductase subunit C: BTM20_04470, BTM20_13155; anaerobic sulfite reductase subunit A: BTM20_04460, BTM20_13145; anaerobic sulfite reductase subunit B: BTM20_04465, BTM20_13150.
- Sulfite <=> Hydrogen sulfide. Hydrogen sulfide + 6 Oxidized ferredoxin + 3 H2O <=> Sulfite + 6 Reduced ferredoxin + 6 H+ (R00859, EC 1.8.7.1). Catalysed by sulfite reductase (ferredoxin): BTM20_05360.
- 1-Acyl-sn-glycerol 3-phosphate <=> Phosphatidate. Phosphatidate + CoA <=> 1-Acyl-sn-glycerol 3-phosphate + Acyl-CoA (R02241, EC 2.3.1.51). Catalysed by 1-acyl-sn-glycerol-3-phosphate acyltransferase: BTM20_05665, BTM20_11435, BTM20_13055.
- dTDP-4-oxo-6-deoxy-D-glucose <=> dTDP-4-dehydro-beta-L-rhamnose (R06514, EC 5.1.3.13). Catalysed by dTDP-4-dehydrorhamnose 3,5-epimerase: BTM20_02040.
- 2,5-Dioxopentanoate <=> 2-Oxoglutarate. 2,5-Dioxopentanoate + NADP+ + H2O <=> 2-Oxoglutarate + NADPH + H+ (R00264, EC 1.2.1.3). Catalysed by aldehyde dehydrogenase (NAD+): BTM20_12745.
- (S)-1-Pyrroline-5-carboxylate <=> L-Proline. L-Proline + NAD+ <=> (S)-1-Pyrroline-5-carboxylate + NADH + H+ (R01248, EC 1.5.1.2). Catalysed by pyrroline-5-carboxylate reductase: BTM20_13340.
- 3-Phospho-D-glycerate <=> 3-Phosphonooxypyruvate. 3-Phospho-D-glycerate + NAD+ <=> 3-Phosphonooxypyruvate + NADH + H+ (R01513, EC 1.1.1.95). Catalysed by D-3-phosphoglycerate dehydrogenase / 2-oxoglutarate reductase: BTM20_12960.
- L-Arogenate <=> L-Phenylalanine. L-Arogenate <=> L-Phenylalanine + H2O + CO2 (R00691, EC 4.2.1.51). Catalysed by chorismate mutase / prephenate dehydratase: BTM20_04045.
- UDP-N-acetyl-alpha-D-glucosamine <=> UDP-N-acetyl-D-mannosamine (R00420, EC 5.1.3.14). Catalysed by UDP-N-acetylglucosamine 2-epimerase (non-hydrolysing): BTM20_03050, BTM20_12125.
- D-Ribose 5-phosphate <=> 5-Phospho-alpha-D-ribose 1-diphosphate. ATP + D-Ribose 5-phosphate <=> AMP + 5-Phospho-alpha-D-ribose 1-diphosphate (R01049, EC 2.7.6.1). Catalysed by ribose-phosphate pyrophosphokinase: BTM20_00695, BTM20_08380.
- Thiosulfate <=> Sulfate. Thiosulfate + 5 H2O + 8 Ferricytochrome c <=> 2 Sulfate + 8 Ferrocytochrome c + 10 H+ (R10151). Catalysed by S-sulfosulfanyl-L-cysteine sulfohydrolase: BTM20_03975.
- Malonyl-[acyl-carrier protein] + Hexadecanoyl-[acp] <=> 3-Oxostearoyl-[acp]. Hexadecanoyl-[acp] + Malonyl-[acyl-carrier protein] <=> 3-Oxostearoyl-[acp] + Acyl-carrier protein + CO2 (R07762, EC 2.3.1.179). Catalysed by 3-oxoacyl-[acyl-carrier-protein] synthase II: BTM20_06280.
- 3-Oxostearoyl-[acp] <=> (3R)-3-Hydroxyoctadecanoyl-[acyl-carrier protein]. 3-Oxostearoyl-[acp] + NADPH + H+ <=> (3R)-3-Hydroxyoctadecanoyl-[acyl-carrier protein] + NADP+ (R07763, EC 1.1.1.100). Catalysed by 3-oxoacyl-[acyl-carrier protein] reductase: BTM20_06275, BTM20_08725.
- (3R)-3-Hydroxyoctadecanoyl-[acyl-carrier protein] <=> (2E)-Octadecenoyl-[acp]. (3R)-3-Hydroxyoctadecanoyl-[acyl-carrier protein] <=> (2E)-Octadecenoyl-[acp] + H2O (R07764, EC 2.3.1.-, 4.2.1.-). Catalysed by 3-hydroxyacyl-[acyl-carrier-protein] dehydratase: BTM20_06290.
- (2E)-Octadecenoyl-[acp] <=> Octadecanoyl-[acyl-carrier protein]. (2E)-Octadecenoyl-[acp] + NADH + H+ <=> Octadecanoyl-[acyl-carrier protein] + NAD+ (R07765, EC 1.3.1.9). Catalysed by enoyl-[acyl-carrier protein] reductase II: BTM20_06265.
- CoA <=> Acyl-carrier protein. CoA + Apo-[acyl-carrier protein] <=> Adenosine 3',5'-bisphosphate + Acyl-carrier protein (R01625, EC 2.7.8.7). Catalysed by holo-[acyl-carrier protein] synthase: BTM20_01920.
- Acetoacetyl-CoA <=> (S)-3-Hydroxybutanoyl-CoA. (S)-3-Hydroxybutanoyl-CoA + NADP+ <=> Acetoacetyl-CoA + NADPH + H+ (R01976, EC 1.1.1.157). Catalysed by 3-hydroxybutyryl-CoA dehydrogenase: BTM20_12675.
- Propanoyl-CoA <=> Propanoyl phosphate. Propanoyl-CoA + Orthophosphate <=> Propanoyl phosphate + CoA (R00921, EC 2.3.1.8). Catalysed by phosphate acetyltransferase: BTM20_06660; putative phosphotransacetylase: BTM20_04165, BTM20_07315, BTM20_11010.
- L-Glutamate <=> L-Glutamine. L-Glutamine + H2O <=> L-Glutamate + Ammonia (R00256, EC 3.5.1.2, 6.3.5.5). Catalysed by glutaminase: BTM20_09470; carbamoyl-phosphate synthase large subunit: BTM20_00320; carbamoyl-phosphate synthase small subunit: BTM20_00315.
- L-Glutamate <=> D-Glutamate (R00260, EC 5.1.1.3). Catalysed by glutamate racemase: BTM20_00345.
- 2-Oxoglutarate <=> L-Glutamate. 2 L-Glutamate + NADP+ <=> L-Glutamine + 2-Oxoglutarate + NADPH + H+ (R00114, EC 1.4.1.13). Catalysed by glutamate synthase (NADPH) small chain: BTM20_11225.
- (4R)-4-Hydroxy-2-oxoglutarate <=> L-erythro-4-Hydroxyglutamate. L-erythro-4-Hydroxyglutamate + 2-Oxoglutarate <=> (4R)-4-Hydroxy-2-oxoglutarate + L-Glutamate (R05052, EC 2.6.1.1). Catalysed by aspartate aminotransferase: BTM20_04870.
- Pyridoxine <=> Pyridoxine phosphate. ATP + Pyridoxine <=> ADP + Pyridoxine phosphate (R01909, EC 2.7.1.35). Catalysed by pyridoxine kinase: BTM20_07790.
- Ammonia <=> Hydroxylamine. Ammonia + NAD+ + H2O <=> Hydroxylamine + NADH + H+ (R00143, EC 1.7.99.1). Catalysed by hydroxylamine reductase: BTM20_00485.
- Acetaldehyde <=> Acetate. Acetaldehyde + NAD+ + H2O <=> Acetate + NADH + H+ (R00710, EC 1.2.1.3). Catalysed by aldehyde dehydrogenase (NAD+): BTM20_12745.
- Acetyl phosphate <=> Acetate. Acetyl phosphate + H2O <=> Acetate + Orthophosphate (R00317, EC 3.6.1.7). Catalysed by acylphosphatase: BTM20_05550.
- Pyruvate <=> Acetyl-CoA. Acetyl-CoA + Formate <=> CoA + Pyruvate (R00212, EC 2.3.1.54). Catalysed by formate C-acetyltransferase: BTM20_05585, BTM20_06050.
- Pyruvate <=> (S)-Lactate. (S)-Lactate + NAD+ <=> Pyruvate + NADH + H+ (R00703, EC 1.1.1.27). Catalysed by L-lactate dehydrogenase: BTM20_01620, BTM20_07775.
- L-Cysteate <=> 3-Sulfopyruvate. L-Cysteate + 2-Oxoglutarate <=> 3-Sulfopyruvate + L-Glutamate (R02433, EC 2.6.1.1). Catalysed by aspartate aminotransferase: BTM20_04870.
- D-Alanine <=> D-Alanyl-D-alanine. ATP + 2 D-Alanine <=> ADP + Orthophosphate + D-Alanyl-D-alanine (R01150, EC 6.3.2.4). Catalysed by D-alanine-D-alanine ligase: BTM20_11420.
- 3-Sulfinylpyruvate <=> 3-Sulfino-L-alanine. 3-Sulfino-L-alanine + 2-Oxoglutarate <=> 3-Sulfinylpyruvate + L-Glutamate (R02619, EC 2.6.1.1). Catalysed by aspartate aminotransferase: BTM20_04870.
- L-Cysteine + [Enzyme]-cysteine <=> [Enzyme]-S-sulfanylcysteine. [Enzyme]-cysteine + L-Cysteine <=> [Enzyme]-S-sulfanylcysteine + L-Alanine (R07460, EC 2.8.1.7). Catalysed by cysteine desulfurase: BTM20_05185, BTM20_06335.
- Pyruvate <=> (R)-Lactate. (R)-Lactate + 2 NAD+ + 2 Reduced ferredoxin <=> Pyruvate + 2 NADH + 2 Oxidized ferredoxin (R13049, EC 1.1.1.436). Catalysed by lactate dehydrogenase (NAD+,ferredoxin) subunit LctD: BTM20_02535; lactate dehydrogenase (NAD+,ferredoxin) subunit LctC: BTM20_02530; lactate dehydrogenase (NAD+,ferredoxin) subunit LctB: BTM20_02525.
